Porphyrin and chlorophyll metabolism in Acetobacterium woodii (strain ATCC 29683 / DSM 1030 / JCM 2381 / KCTC 1655)
Subsystem of Path2Models BMID000000140582, a genome-scale metabolic model of Acetobacterium woodii (strain ATCC 29683 / DSM 1030 / JCM 2381 / KCTC 1655). It holds 47 reactions and 64 genes.
The model assigns no subsystems; reactions are grouped by the KEGG pathway of their KEGG reaction, so a group may be only a fragment of its pathway. Arrows are two-way because the pipeline did not curate directions.

1. Uroporphyrinogen-III carboxy-lyase (MNXR5288_i), EC 4.1.1.37
   4 H(+) + uroporphyrinogen III(8-) <=> 4 CO(2) + coproporphyrinogen III(4-)  (intracellular)
   Genes: Awo_c16660 or Awo_c27850 or MetaCyc_GI4Q_548_MONOMER or MetaCyc_GI4Q_1493_MONOMER or MetaCyc_GI4Q_1664_MONOMER or MetaCyc_GI4Q_2783_MONOMER

2. coproporphyrinogen-III:S-adenosyl-L-methionine oxidoreductase(decarboxylating) (MNXR1273_i), EC 1.3.99.22
   2 CO(2) + 2 5'-deoxyadenosine + protoporphyrinogen(2-) + 2 L-methionine zwitterion <=> 2 S-adenosyl-L-methionine + coproporphyrinogen III(4-)  (intracellular)
   Genes: Awo_c21760 or Awo_c26660 or MetaCyc_GI4Q_2174_MONOMER or MetaCyc_GI4Q_2664_MONOMER

3. S-adenosyl-L-methionine:cobalt-factor-II C20-methyltransferase (MNXR59918_i), EC 2.1.1.151
   H(+) + S-adenosyl-L-homocysteine + cobalt-factor III <=> S-adenosyl-L-methionine + cobalt-sirohydrochlorin  (intracellular)
   Genes: Awo_c30490

4. R05809 (MNXR30917_i), EC 2.1.1.131
   S-adenosyl-L-homocysteine + cobalt-precorrin 4 <=> S-adenosyl-L-methionine + cobalt-precorrin 3  (intracellular)
   Genes: Awo_c30230

5. cobalt-precorrin-4 methyltransferase (MNXR30918_i), EC 2.1.1.133
   H(+) + S-adenosyl-L-homocysteine + cobalt-precorrin 5 <=> S-adenosyl-L-methionine + cobalt-precorrin 4  (intracellular)
   Genes: Awo_c30250

6. R07774 (MNXR60512_i), EC 2.1.1.-
   CO(2) + S-adenosyl-L-homocysteine + cobalt-precorrin-7 <=> S-adenosyl-L-methionine + cobalt-dihydro-precorrin 6  (intracellular)
   Genes: Awo_c30470

7. S-adenosyl-L-methionine:precorrin-7 C15-methyltransferase (C-12-decarboxylating) (MNXR60513_i), EC 2.1.1.196
   H(+) + S-adenosyl-L-homocysteine + cobalt-precorrin-8X <=> S-adenosyl-L-methionine + cobalt-precorrin-7  (intracellular)
   Genes: Awo_c30460

8. S-adenosyl-L-methionine:precorrin-4 C20-methyltransferase (MNXR32098_i), EC 2.1.1.130
   H(+) + precorrin-3A(7-) + S-adenosyl-L-homocysteine <=> S-adenosyl-L-methionine + dihydrosirohydrochlorin  (intracellular)
   Genes: Awo_c30490

9. S-adenosyl-L-methionine:precorrin-3B C17-methyltransferase (MNXR4114_i), EC 2.1.1.131
   2 H(+) + precorrin-4(8-) + S-adenosyl-L-homocysteine <=> precorrin-3B(7-) + S-adenosyl-L-methionine  (intracellular)
   Genes: Awo_c30230

10. S-adenosyl-L-methionine:precorrin-4 C11 methyltransferase (MNXR4113_i), EC 2.1.1.133
   H(+) + precorrin-5(8-) + S-adenosyl-L-homocysteine <=> precorrin-4(8-) + S-adenosyl-L-methionine  (intracellular)
   Genes: Awo_c30250 or MetaCyc_GI4Q_3023_MONOMER

11. S-adenosyl-L-methionine:cobalt-precorrin-5B (C1)-methyltransferase (MNXR60511_i), EC 2.1.1.195
   2 H(+) + S-adenosyl-L-homocysteine + cobalt-precorrin-6A <=> S-adenosyl-L-methionine + Cobalt-precorrin 5B  (intracellular)
   Genes: Awo_c30480

12. cobalt-precorrin 5A acylhydrolase (MNXR60510_i), EC 3.7.1.12
   H(+) + acetaldehyde + Cobalt-precorrin 5B <=> 2 H(+) + H2O + cobalt-precorrin 5  (intracellular)
   Genes: Awo_c30240

13. S-Adenosyl-L-methionine:1-precorrin-6Y C5,15-methyltransferase (C-12-decarboxylating) (MNXR32100_i), EC 2.1.1.132
   2 H(+) + CO(2) + precorrin-8X(7-) + 2 S-adenosyl-L-homocysteine <=> 2 S-adenosyl-L-methionine + precorrin-6B  (intracellular)
   Genes: MetaCyc_GI4Q_3044_MONOMER

14. precorrin-6Y:NADP+ oxidoreductase (MNXR32809_i), EC 1.3.1.54
   H(+) + H(+) + precorrin-6A + NADPH <=> NADP(+) + precorrin-6B  (intracellular)
   Genes: Awo_c10230 or Awo_c30220

15. L-glutamate-semialdehyde: NADP+ oxidoreductase(L-glutamyl-tRNA(Glu)-forming) (MNXR48203_i), EC 1.2.1.70
   H(+) + NADPH + L-glutamyl-tRNA(Glu) <=> (S)-4-amino-5-oxopentanoic acid zwitterion + NADP(+) + tRNA(Glu)  (intracellular)
   Genes: Awo_c30310 or MetaCyc_GI4Q_3029_MONOMER

16. (S)-4-Amino-5-oxopentanoate 4,5-aminomutase (MNXR2422_i), EC 5.4.3.8
   5-aminolevulinate <=> (S)-4-amino-5-oxopentanoic acid zwitterion  (intracellular)
   Genes: Awo_c30270 or MetaCyc_GI4Q_3025_MONOMER

17. R05812 (MNXR55165_i), EC 1.3.1.54
   H(+) + cobalt-precorrin-6A + NADPH <=> NADP(+) + cobalt-dihydro-precorrin 6  (intracellular)
   Genes: Awo_c10230 or Awo_c30220

18. L-glutamate:tRNA(Glu) ligase (AMP-forming) (MNXR48752_i), EC 6.1.1.17, 6.1.1.24
   ATP + L-glutamate + tRNA(Glu) <=> diphosphate(3-) + AMP + L-glutamyl-tRNA(Glu)  (intracellular)
   Genes: Awo_c21840 or MetaCyc_GI4Q_2182_MONOMER

19. R05222 (MNXR356_i), EC 2.7.7.62
   H(+) + GTP + adenosylcobinamide phosphate(1-) <=> diphosphate(3-) + adenosylcobinamide-GDP  (intracellular)
   Genes: Awo_c30180 or MetaCyc_GI4Q_3016_MONOMER

20. R05223 (MNXR496_i), EC 2.7.8.26
   H(+) + GMP(3-) + adenosylcobalamin <=> adenosylcobinamide-GDP + alpha-ribazole  (intracellular)
   Genes: Awo_c18830 or MetaCyc_GI4Q_1881_MONOMER

21. R04594 (MNXR4671_i), EC 3.1.3.73
   alpha-ribazole + phosphate <=> alpha-ribazole 5'-phosphate(2-) + H2O  (intracellular)
   Genes: MetaCyc_GI4Q_1923_MONOMER

22. Nicotinate-nucleotide:dimethylbenzimidazole phospho-D-ribosyltransferase (MNXR3837_i), EC 2.4.2.21
   H(+) + alpha-ribazole 5'-phosphate(2-) + nicotinate <=> 5,6-dimethylbenzimidazole + nicotinate beta-D-ribonucleotide  (intracellular)
   Genes: Awo_c03240 or Awo_c14620 or MetaCyc_GI4Q_324_MONOMER or MetaCyc_GI4Q_1460_MONOMER

23. S-Adenosyl-L-methionine:uroporphyrin-III C-methyltransferase (MNXR32398_i), EC 1.3.1.76, 2.1.1.107
   H(+) + NADH(2-) + sirohydrochlorin <=> NAD(+) + dihydrosirohydrochlorin  (intracellular)
   Genes: Awo_c30300

24. sirohydrochlorin cobalt-lyase (MNXR59917_i), EC 4.99.1.3
   H(+) + cobalt-sirohydrochlorin <=> Co(2+) + sirohydrochlorin  (intracellular)
   Genes: Awo_c30260 or MetaCyc_GI4Q_3024_MONOMER

25. hydrogenobyrinic-acid-a,c-diamide:cobalt cobalt-ligase (ADP-forming) (MNXR55153_i), EC 6.6.1.2
   H2O + ATP + Co(2+) + hydrogenobyrinate a,c-diamide <=> 3 H(+) + ADP + phosphate + cob(II)yrinic acid a,c diamide(4-)  (intracellular)
   Genes: Awo_c10320 or Awo_c10370 or Awo_c10400 or MetaCyc_GI4Q_1035_MONOMER

26. cobyrinate:L-glutamine amido-ligase (ADP-forming) (MNXR36227_i), EC 6.3.5.11
   2 H(+) + 2 ADP + 2 L-glutamate + 2 phosphate + cob(II)yrinic acid a,c diamide(4-) <=> cob(II)yrinate(6-) + 2 H2O + 2 ATP + 2 L-glutamine zwitterion  (intracellular)
   Genes: Awo_c30520

27. R05814 (MNXR55166_i), EC 5.4.1.2
   cob(II)yrinate(6-) <=> cobalt-precorrin-8X  (intracellular)
   Genes: Awo_c10410 or Awo_c30500

28. R05224 (MNXR36169_i), EC 6.3.5.9
   2 H2O + 2 ATP + 2 L-glutamine zwitterion + hydrogenobyrinate <=> 2 H(+) + 2 ADP + 2 L-glutamate + 2 phosphate + hydrogenobyrinate a,c-diamide  (intracellular)
   Genes: Awo_c30520 or MetaCyc_GI4Q_1053_MONOMER or MetaCyc_GI4Q_1054_MONOMER or MetaCyc_GI4Q_3050_MONOMER

29. R05225 (MNXR36170_i), EC 6.3.5.10
   4 H(+) + 4 ADP + adenosylcobyrate + 4 L-glutamate + 4 phosphate <=> adenosylcob(III)yrinate a,c-diamide + 4 H2O + 4 ATP + 4 L-glutamine zwitterion  (intracellular)
   Genes: Awo_c30210 or MetaCyc_GI4Q_3019_MONOMER

30. S-Adenosyl-L-methionine:uroporphyrin-III C-methyltransferase (MNXR55914_i), EC 4.99.1.4
   H(+) + 2 H(+) + siroheme <=> Fe(2+) + sirohydrochlorin  (intracellular)
   Genes: Awo_c30300

31. protoheme ferro-lyase (protoporphyrin-forming) (MNXR55401_i), EC 4.99.1.1
   2 H(+) + heme b <=> Fe(2+) + Protoporphyrin  (intracellular)

32. Magnesium-protoporphyrin IX chelatase (MNXR55730_i), EC 6.6.1.1
   H2O + ATP + Mg(2+) + Protoporphyrin <=> 3 H(+) + ADP + phosphate + Mg-protoporphyrin  (intracellular)
   Genes: Awo_c10330 or Awo_c10340

33. protoporphyrinogen IX:menaquinone oxidoreductase (MNXR61165_i), EC 1.3.5.3
   Protoporphyrin + 3 Menaquinol <=> protoporphyrinogen(2-) + 3 Menaquinone  (intracellular)
   Genes: Awo_c04310

34. Coproporphyrinogen:oxygen oxidoreductase(decarboxylating) (MNXR1272_i), EC 1.3.3.3
   2 H(+) + dioxygen + coproporphyrinogen III(4-) <=> 2 CO(2) + 2 H2O + protoporphyrinogen(2-)  (intracellular)
   Genes: Awo_c21760 or Awo_c26660

35. Uroporphyrinogen I carboxy-lyase (MNXR5289_i), EC 4.1.1.37
   4 H(+) + uroporphyrinogen I <=> 4 CO(2) + coproporphyrinogen I  (intracellular)
   Genes: Awo_c16660 or Awo_c27850 or MetaCyc_GI4Q_548_MONOMER or MetaCyc_GI4Q_1493_MONOMER or MetaCyc_GI4Q_1664_MONOMER or MetaCyc_GI4Q_2783_MONOMER

36. L-threonine-O-3-phosphate carboxy-lyase (MNXR5061_i), EC 4.1.1.81
   H(+) + O-phosphonato-L-threonine(2-) <=> CO(2) + (R)-1-ammoniopropan-2-yl phosphate(1-)  (intracellular)
   Genes: Awo_c30190 or MetaCyc_GI4Q_3017_MONOMER

37. adenosylcobyric acid:(R)-1-aminopropan-2-yl phosphate ligase (MNXR469_i), EC 6.3.1.10
   H(+) + ADP + adenosylcobinamide phosphate(1-) + phosphate <=> (R)-1-ammoniopropan-2-yl phosphate(1-) + ATP + adenosylcobyrate  (intracellular)
   Genes: Awo_c30200 or MetaCyc_GI4Q_3018_MONOMER

38. adenosylcobyric acid:(R)-1-aminopropan-2-ol ligase (ADP-forming) (MNXR468_i), EC 6.3.1.10
   H(+) + adenosylcobinamide + ADP + phosphate <=> (2R)-2-hydroxypropylammonium + ATP + adenosylcobyrate  (intracellular)
   Genes: Awo_c30200

39. adenosylcobinamide amidohydrolase (MNXR494_i), EC 3.5.1.90
   H2O + adenosylcobinamide <=> (2R)-2-hydroxypropylammonium + adenosylcobyrate  (intracellular)
   Genes: Awo_c30200

40. protoporphyrinogen-IX:oxygen oxidoreductase (MNXR56673_i), EC 1.3.3.4
   3 hydrogen peroxide + Protoporphyrin <=> protoporphyrinogen(2-) + 3 dioxygen  (intracellular)
   Genes: Awo_c04310

41. 5-aminolevulinate hydro-lyase (adding 5-aminolevulinate and cyclizing; porphobilinogen-forming) (MNXR4380_i), EC 4.2.1.24
   H(+) + 2 H2O + porphobilinogen(1-) <=> 2 5-aminolevulinate  (intracellular)
   Genes: Awo_c30280 or MetaCyc_GI4Q_3026_MONOMER

42. Precorrin 8X 11,12-methylmutase (MNXR32101_i), EC 5.4.1.2
   H(+) + precorrin-8X(7-) <=> hydrogenobyrinate  (intracellular)
   Genes: Awo_c10410 or Awo_c30500 or MetaCyc_GI4Q_1039_MONOMER or MetaCyc_GI4Q_3048_MONOMER

43. ATP:L-threonine O-phosphotransferase (MNXR5062_i), EC 2.7.1.177
   H(+) + O-phosphonato-L-threonine(2-) + ADP <=> L-threonine zwitterion + ATP  (intracellular)
   Genes: Awo_c30510

44. ATP:cob(I)alamin Co-beta-adenosyltransferase (MNXR39725_i), EC 2.5.1.17
   H(+) + ATP + cob(I)alamin <=> triphosphate(4-) + adenosylcobalamin  (intracellular)
   Genes: MetaCyc_GI4Q_2577_MONOMER

45. ATP:cobinamide Cobeta-adenosyltransferase (MNXR1053_i), EC 2.5.1.17
   H(+) + cob(I)inamide + ATP <=> triphosphate(4-) + adenosylcobinamide  (intracellular)
   Genes: MetaCyc_GI4Q_2577_MONOMER

46. R05221 (MNXR495_i), EC 2.7.1.156
   H(+) + ADP + adenosylcobinamide phosphate(1-) <=> ATP + adenosylcobinamide  (intracellular)
   Genes: Awo_c30180

47. R06558 (MNXR60183_i), EC 2.7.1.156
   H(+) + GTP + adenosylcobinamide <=> H(+) + GDP(2-) + adenosylcobinamide phosphate(1-)  (intracellular)
   Genes: Awo_c30180